Cardiolipin Biosynthesis CL(15:0/18:3(9Z,12Z,15Z)/20:4(5Z,8Z,11Z,14Z)/22:0) (SMP0098160, PW099183)

Organism: Drosophila melanogaster
Category: Metabolite Pathway / Metabolic

Summary:
Cardiolipin (CL) is an important component of the inner mitochondrial membrane where it constitutes about 20% of the total lipid composition. It is essential for the optimal function of numerous enzymes that are involved in mitochondrial energy metabolism (Wikipedia). Cardiolipin biosynthesis occurs mainly in the mitochondria, but there also exists an alternative synthesis route for CDP-diacylglycerol that takes place in the endoplasmic reticulum. This second route may supplement this pathway. All membrane-localized enzymes are coloured dark green in the image. First, dihydroxyacetone phosphate (or glycerone phosphate) from glycolysis is used by the cytosolic enzyme glycerol-3-phosphate dehydrogenase [NAD(+)] to synthesize sn-glycerol 3-phosphate. Second, the mitochondrial outer membrane enzyme glycerol-3-phosphate acyltransferase esterifies an acyl-group to the sn-1 position of sn-glycerol 3-phosphate to form 1-acyl-sn-glycerol 3-phosphate (lysophosphatidic acid or LPA). Third, the enzyme 1-acyl-sn-glycerol-3-phosphate acyltransferase converts LPA into phosphatidic acid (PA or 1,2-diacyl-sn-glycerol 3-phosphate) by esterifying an acyl-group to the sn-2 position of the glycerol backbone. PA is then transferred to the inner mitochondrial membrane to continue cardiolipin synthesis. Fourth, magnesium-dependent phosphatidate cytidylyltransferase catalyzes the conversion of PA into CDP-diacylglycerol. Fifth, CDP-diacylglycerol--glycerol-3-phosphate 3-phosphatidyltransferase synthesizes phosphatidylglycerophosphate (PGP). Sixth, phosphatidylglycerophosphatase and protein-tyrosine phosphatase dephosphorylates PGP to form phosphatidylglycerol (PG). Last, cardiolipin synthase catalyzes the synthesis of cardiolipin by transferring a phosphatidyl group from a second CDP-diacylglycerol to PG. It requires a divalent metal cation cofactor.

Reactions:
1. NADH + Dihydroxyacetone phosphate + Hydrogen Ion => NAD + Glycerol 3-phosphate; catalysed by Glycerol-3-phosphate dehydrogenase [NAD(+)], cytoplasmic (Gpdh)
2. Pentadecanoyl-CoA + Glycerol 3-phosphate => Coenzyme A + LPA(15:0/0:0); catalysed by BcDNA.GH07066 (mino)
3. alpha-Linolenoyl-CoA + LPA(15:0/0:0) => Coenzyme A + PA(15:0/18:3(9Z,12Z,15Z)); catalysed by 1-acyl-sn-glycerol-3-phosphate acyltransferase (Agpat1)
4. Transport: PA(15:0/18:3(9Z,12Z,15Z)) [Mitochondrial Outer Membrane] => PA(15:0/18:3(9Z,12Z,15Z)) [Mitochondrial Inner Membrane]
5. Cytidine triphosphate + PA(15:0/18:3(9Z,12Z,15Z)) => CDP-DG(15:0/18:3(9Z,12Z,15Z)) + Pyrophosphate; catalysed by Phosphatidate cytidylyltransferase (CdsA-RA); EC 2.7.7.41
6. CDP-DG(15:0/18:3(9Z,12Z,15Z)) + Glycerol 3-phosphate => Cytidine monophosphate + PGP(15:0/18:3(9Z,12Z,15Z)); catalysed by CDP-diacylglycerol--glycerol-3-phosphate 3-phosphatidyltransferase (PL D); EC 2.7.8.5
7. Water + PGP(15:0/18:3(9Z,12Z,15Z)) => PG(15:0/18:3(9Z,12Z,15Z)) + Phosphate; catalysed by Phosphatidylglycerophosphatase and protein-tyrosine phosphatase 1 (PTPMT1)
8. CDP-DG(20:4(5Z,8Z,11Z,14Z)/22:0) + PG(15:0/18:3(9Z,12Z,15Z)) => Cytidine monophosphate + CL(15:0/18:3(9Z,12Z,15Z)/20:4(5Z,8Z,11Z,14Z)/22:0); catalysed by Probable cardiolipin synthase (CMP-forming) (CLS)

Linked pathways:
Glycolysis via Dihydroxyacetone phosphate

Proteins:
Phosphatidate cytidylyltransferase (CdsA-RA, B6IDT4); BcDNA.GH07066 (mino, Q9Y137); 1-acyl-sn-glycerol-3-phosphate acyltransferase (Agpat1, Q9VYJ4); Glycerol-3-phosphate dehydrogenase [NAD(+)], cytoplasmic (Gpdh, Q9VML0); CDP-diacylglycerol--glycerol-3-phosphate 3-phosphatidyltransferase (PL D, Q9VE36); Phosphatidylglycerophosphatase and protein-tyrosine phosphatase 1 (PTPMT1, Q9VCI6); Probable cardiolipin synthase (CMP-forming) (CLS, Q9VBN4)

Metabolites:
CDP-DG(15:0/18:3(9Z,12Z,15Z)); CDP-DG(20:4(5Z,8Z,11Z,14Z)/22:0); CL(15:0/18:3(9Z,12Z,15Z)/20:4(5Z,8Z,11Z,14Z)/22:0); Coenzyme A; Cytidine monophosphate; Cytidine triphosphate; Dihydroxyacetone phosphate; Glycerol 3-phosphate; Hydrogen Ion; LPA(15:0/0:0); NAD; NADH; PA(15:0/18:3(9Z,12Z,15Z)); PG(15:0/18:3(9Z,12Z,15Z)); PGP(15:0/18:3(9Z,12Z,15Z)); Pentadecanoyl-CoA; Phosphate; Pyrophosphate; Water; alpha-Linolenoyl-CoA

References:
PMID 21676256, PMID 22409430, PMID 21985965, PMID 10731132, PMID 12537568, PMID 12537572